One subsystem of SRR9220463.asm1 (Gibbons-Lab/2021_microbiome_course_data), a genome-scale metabolic model of an organism or community that the file does not name: 7 reactions and 10 genes.
The model file names no subsystems; reactions are grouped by the subsystem or pathway that their identifiers have in BiGG, VMH, KEGG or MetaCyc, so a group may be only a fragment of its pathway.

1. CAt6
   Calcium [cytosol] + Sodium [extracellular space] <=> Calcium [extracellular space] + Sodium [cytosol]
   Genes: k141_148_179

2. 2-dehydro-3-deoxy-D-gluconate transport via proton symport, reversible
   2-Dehydro-3-deoxy-D-gluconate [extracellular space] + H+ [extracellular space] => 2-Dehydro-3-deoxy-D-gluconate [cytosol] + H+ [cytosol]
   Genes: k141_130_38

3. NAt6
   H+ [extracellular space] + Sodium [extracellular space] => H+ [cytosol] + Sodium [cytosol]
   Genes: k141_148_234 or k141_65_52

4. D sorbitol transport in via proton symport
   H+ [extracellular space] + D-Sorbitol [extracellular space] => H+ [cytosol] + D-Sorbitol [cytosol]
   Genes: k141_37_2

5. XANt3
   Uracil [extracellular space] + Xanthine [extracellular space] => Uracil [cytosol] + Xanthine [cytosol]
   Genes: k141_167_49

6. Major Facilitator(MFS) TCDB:2.A.18.6.3
   L-Aspartate [extracellular space] + Sodium [extracellular space] => L-Aspartate [cytosol] + Sodium [cytosol]
   Genes: k141_162_4 or k141_215_72 or k141_258_118

7. Major Facilitator(MFS) TCDB:2.A.1.14.6
   Sodium [extracellular space] + Phosphate [extracellular space] => Sodium [cytosol] + Phosphate [cytosol]
   Genes: k141_215_9

Genes: k141_148_179, k141_130_38, k141_148_234, k141_65_52, k141_37_2, k141_167_49, k141_162_4, k141_215_72, k141_258_118, k141_215_9

Subsystem: Secondary transporters